urea degradation I in an organism or community that the file does not name
Subsystem of CFT073 (PaulineGHG/aucomana), a genome-scale metabolic model of an organism or community that the file does not name. It holds 3 reactions and 2 genes.

1. Urea carboxylase
   ATP + CO2 + H2O + urea -> 2 H+ + ADP + phosphate + urea-1-carboxylate  (cytosol)
   Genes: c0791

2. RXN-20065
   urea-1-carboxylate + H2O -> 2 carbamate + H+  (cytosol)
   Genes: (c0790) or (c0791)

3. cyanase
   carbamate + 2 H+ -> CO2 + ammonium  (cytosol)